glutathione-mediated detoxification II in an organism or community that the file does not name
Subsystem of Fischerella-sp-NIES-3754 (paromita98/RECONSTRUCTION-OF-GENOME-SCALE-METABOLIC-MODEL), a genome-scale metabolic model of an organism or community that the file does not name. It holds 8 reactions and 3 genes.

- H2O + GSH → L-Glutamate + Cys-Gly in the cytosol. glutathione gamma-glutamylaminopeptidase (EC 3.4.19.13), encoded by NZ_AP017305_1_1025985_1024255.
- H2O + L-Cysteine → H+ + Pyruvate + NH3 + H2S in the cytosol. L-Cysteine hydrogen-sulfide-lyase (deaminating; pyruvate-forming) (EC 4.4.1.1, 4.4.1.28), encoded by NZ_AP017305_1_3007433_3006501 or NZ_AP017305_1_563654_564577.
- H2O + L-Cystine ⇌ Pyruvate + NH3 + Thiocysteine in the cytosol. L-Cystine L-Cysteine-lyase (deaminating) (EC 4.4.1.13, 4.4.1.6, 4.4.1.8), no gene assigned.
- H2O + Cystathionine → Pyruvate + NH3 + Homocysteine in the cytosol. Cystathionine L-homocysteine-lyase (deaminating) (EC 4.4.1.13, 4.4.1.6, 4.4.1.8), no gene assigned.
- H2O + Selenocystathionine → Pyruvate + NH3 + Selenohomocysteine in the cytosol. Selenocystathionine L-homocysteine-lyase (deaminating) (EC 4.4.1.13, 4.4.1.6, 4.4.1.8), no gene assigned.
- H2O + H+ + S-Alkyl-L-cysteine → Pyruvate + NH3 + Alkyl thiol in the cytosol. S-Alkyl-L-cysteine alkylthiol-lyase (deaminating) (EC 4.4.1.13, 4.4.1.6, 4.4.1.8), no gene assigned.
- H2O + H+ + S-Aryl-L-cysteine → Pyruvate + NH3 + RSH in the cytosol. RS-CH2-CH(NH3+)COO- thiol-lyase (deaminating) (EC 4.4.1.13, 4.4.1.6, 4.4.1.8), no gene assigned.
- H2O + (2R)-2-azaniumyl-4-{[(2R)-2-azaniumyl-2-carboxylatoethyl]sulfanyl}butanoate → Pyruvate + NH3 + Homocysteine in the cytosol. L-cystathionine L-homocysteine-lyase (deaminating; pyruvate-forming) (EC 4.4.1.13, 4.4.1.6, 4.4.1.8), no gene assigned.

Genes: NZ_AP017305_1_1025985_1024255, NZ_AP017305_1_3007433_3006501, NZ_AP017305_1_563654_564577